Organism: Rattus norvegicus
Category: Metabolic
Propagated by homology from PW020292

## Description
A triglyceride (TG, triacylglycerol, TAG, or triacylglyceride) is an ester derived from glycerol and three fatty acids. Triglycerides are the main constituents of body fat in humans and other animals, as well as vegetable fat. They are also present in the blood to enable the bidirectional transference of adipose fat and blood glucose from the liver, and are a major component of human skin oils. (Wikipedia) De novo biosynthesis of triglycerides is also known as the phosphatidic acid pathway, and it is mainly associated with the liver and adipose tissue. All membrane-localized enzymes are coloured dark green in the image. First, dihydroxyacetone phosphate (or glycerone phosphate) from glycolysis is used by the cytosolic enzyme glycerol-3-phosphate dehydrogenase [NAD(+)] to synthesize sn-glycerol 3-phosphate. Second, the mitochondrial outer membrane enzyme glycerol-3-phosphate acyltransferase esterifies an acyl-group to the sn-1 position of sn-glycerol 3-phosphate to form 1-acyl-sn-glycerol 3-phosphate (lysophosphatidic acid or LPA). The next three steps are localized to the endoplasmic reticulum membrane. The enzyme 1-acyl-sn-glycerol-3-phosphate acyltransferase converts LPA into phosphatidic acid (1,2-diacyl-sn-glycerol 3-phosphate) by esterifying an acyl-group to the sn-2 position of the glycerol backbone. Next, magnesium-dependent phosphatidate phosphatase catalyzes the conversion of phosphatidic acid into diacylglycerol. Last, the enzyme diacylglycerol O-acyltransferase synthesizes triacylglycerol from diacylglycerol and a fatty acyl-CoA.

## Reactions among these elements
1. Dihydroxyacetone phosphate + NADH => Glycerol 3-phosphate + NAD; catalyst: Glycerol-3-phosphate dehydrogenase [NAD(+)], cytoplasmic
2. Eicosanoyl-CoA + Glycerol 3-phosphate => Coenzyme A + LysoPA(20:0/0:0); catalyst: Glycerol-3-phosphate acyltransferase (Gpat2)
3. LysoPA(20:0/0:0) + Eicosapentaenoyl-CoA => Coenzyme A + PA(20:0/20:5(5Z,8Z,11Z,14Z,17Z)); catalyst: 1-Acyl-sn-glycerol-3-phosphate acyltransferase
4. PA(20:0/20:5(5Z,8Z,11Z,14Z,17Z)) + Water => DG(20:0/20:5(5Z,8Z,11Z,14Z,17Z)/0:0) + Phosphate; catalyst: Phosphatidate phosphatase
5. DG(20:0/20:5(5Z,8Z,11Z,14Z,17Z)/0:0) + Meadoyl-CoA => TG(20:0/20:5(5Z,8Z,11Z,14Z,17Z)/20:3(5Z,8Z,11Z)) + Coenzyme A; catalyst: Diacylglycerol O-acyltransferase

## Proteins
Glycerol-3-phosphate dehydrogenase [NAD(+)], cytoplasmic (Gpd1, Q5I0F4)

## Metabolites
Coenzyme A; DG(20:0/20:5(5Z,8Z,11Z,14Z,17Z)/0:0); Dihydroxyacetone phosphate; Eicosanoyl-CoA; Eicosapentaenoyl-CoA; Glycerol 3-phosphate; Hydrogen Ion; LysoPA(20:0/0:0); Meadoyl-CoA; NAD; NADH; PA(20:0/20:5(5Z,8Z,11Z,14Z,17Z)); Phosphate; TG(20:0/20:5(5Z,8Z,11Z,14Z,17Z)/20:3(5Z,8Z,11Z)); Water

Pathway: De Novo Triacylglycerol Biosynthesis TG(20:0/20:5(5Z,8Z,11Z,14Z,17Z)/20:3(5Z,8Z,11Z)) (PW170964)